One subsystem of DP (cumbof/muODE), a genome-scale metabolic model of an organism or community that the file does not name: 7 reactions and 2 genes.

reaction | equation | compartment | EC | gene rule | PMID
L-cystathionine cysteine-lyase (deaminating; 2-oxobutanoate-forming) | H2O + Cystathionine => NH3 + 2-Oxobutyrate + L-Cysteine | cytosol | 4.4.1.1, 4.4.1.28 | DS996354_1_222 or DS996359_1_523 | -
L-Cysteine hydrogen-sulfide-lyase (deaminating; pyruvate-forming) | H2O + L-Cysteine => H+ + Pyruvate + NH3 + H2S | cytosol | 4.4.1.1, 4.4.1.28 | DS996354_1_222 or DS996359_1_523 | -
L-Cystine L-Cysteine-lyase (deaminating) | H2O + L-Cystine <=> Pyruvate + NH3 + Thiocysteine | cytosol | 4.4.1.1, 4.4.1.28 | DS996354_1_222 or DS996359_1_523 | -
Selenomethionine methanethiol-lyase (deaminating) | H2O + Selenomethionine <=> NH3 + 2-Oxobutyrate + Methaneselenol | cytosol | 4.4.1.1, 4.4.1.28 | DS996354_1_222 or DS996359_1_523 | -
Selenocystathionine Lysteine-lyase (deaminating) | H2O + Selenocystathionine <=> NH3 + 2-Oxobutyrate + Selenocysteine | cytosol | 4.4.1.1, 4.4.1.28 | DS996354_1_222 or DS996359_1_523 | -
2-Aminobut-2-enoate aminohydrolase (spontaneous) | H2O + 2-Aminobut-2-enoate => NH3 + 2-Oxobutyrate | cytosol | 4.4.1.1, 4.4.1.28 | DS996354_1_222 or DS996359_1_523 | -
2-iminopropanoate deaminase | H2O + 2-iminiopropanoate => Pyruvate + NH3 | cytosol | 3.5.99.10 | - | -

Genes: DS996354_1_222, DS996359_1_523

Subsystem: L-cysteine degradation II